One subsystem of S4_minglc_871_04-11-2021 (andreas-wagner-uzh/community-assembly-2022), a genome-scale metabolic model of an organism or community that the file does not name: 10 reactions.
The model file names no subsystems; reactions are grouped by the subsystem or pathway that their identifiers have in BiGG, VMH, KEGG or MetaCyc, so a group may be only a fragment of its pathway.

1. D-serine ammonia-lyase
   ser-D <=> NH3 + Pyruvate  (cytosol)

2. S-Adenosyl-L-methionine:glycine methyltransferase
   S-Adenosyl-L-methionine + Glycine <=> S-Adenosyl-homocysteine + sarcs  (cytosol)

3. L-threonine ammonia-lyase
   L-Threonine => NH3 + 2-Oxobutyrate  (cytosol)

4. Succinyl-CoA:glycine C-succinyl-transferase(decarboxylating)
   Glycine + Succinyl-CoA => CoA + CO2 + 5aop  (cytosol)

5. Glycine:2-oxoglutarate aminotransferase
   2-Oxoglutarate + Glycine <=> L-Glutamate + glx  (cytosol)

6. Choline:oxygen 1-oxidoreductase
   O2 + chol => H2O2 + betald  (cytosol)

7. Trimethylaminoacetate:L-homosysteine S-methyltransferase
   Homocysteine + glyb => L-Methionine + Dimethylglycine  (cytosol)

8. L-Serine hydro-lyase (adding homocysteine)
   L-Serine + H2S => H2O + L-Cysteine  (cytosol)

9. L-2,4-diaminobutanoate carboxy-lyase
   L-2,4-Diaminobutyrate <=> CO2 + 1,3-Propanediamine  (cytosol)

10. rxn12191
   NADP + chol => NADPH + H+ + betald  (cytosol)

Subsystem: Glycine, serine and threonine metabolism